saponin biosynthesis III in an organism or community that the file does not name
Subsystem of Prokaryote_Universal (emmamglass/reconstructor), a genome-scale metabolic model of an organism or community that the file does not name. It holds 7 reactions.
The model file names no subsystems; reactions are grouped by the subsystem or pathway that their identifiers have in BiGG, VMH, KEGG or MetaCyc, so a group may be only a fragment of its pathway.

1. RXN-9012, EC 2.4.1.-
   H+ + Gypsogenin + UDP-GLUCOSE ⇌ UDP + gypsogenin-28-beta-D-glucoside  (cytosol)

2. RXN-9012, EC 2.4.1.-
   UDP-glucose + H+ + Gypsogenin ⇌ UDP + gypsogenin-28-beta-D-glucoside  (cytosol)

3. RXN-9014, EC 2.4.1.-
   H+ + 16-alpha-hydroxygypsogenate + UDP-GLUCOSE ⇌ UDP + 16-alpha--hydroxygypsogenic acid-28-beta-D-glucoside  (cytosol)

4. RXN-9014, EC 2.4.1.-
   UDP-glucose + H+ + 16-alpha-hydroxygypsogenate ⇌ UDP + 16-alpha--hydroxygypsogenic acid-28-beta-D-glucoside  (cytosol)

5. rxn42880_c
   3 O2 + Caryophyllin + 3 Red-NADPH-Hemoprotein-Reductases ⇌ 4 H2O + 4 H+ + 3 Flavin + gypsogenate  (cytosol)

6. RXN-9013, EC 2.4.1.-
   H+ + gypsogenate + UDP-GLUCOSE ⇌ UDP + gypsogenate-28-beta-D-glucoside  (cytosol)

7. RXN-9013, EC 2.4.1.-
   UDP-glucose + H+ + gypsogenate ⇌ UDP + gypsogenate-28-beta-D-glucoside  (cytosol)